A KEGG organism pathway
Organism: Acinetobacter corruptisaponis (Prokaryotes > Bacteria > other Gammaproteobacteria > Acinetobacter)
Derived from the reference map by orthology, which does not show that the pathway is active here.
Only part of this genome's gene assignments is listed here. (part 1 of 2)

Reaction sequence 1
Step 1: Pyruvate <=> (S)-2-Acetolactate. (S)-2-Acetolactate + CO2 <=> 2 Pyruvate (R00226, EC 2.2.1.6). Catalysed by acetolactate synthase I/III small subunit: ilvN (QLH32_13790).
Step 2: (S)-2-Acetolactate <=> 3-Hydroxy-3-methyl-2-oxobutanoic acid (R05071, EC 1.1.1.86). Catalysed by ketol-acid reductoisomerase: ilvC (QLH32_13795).
Step 3: 3-Hydroxy-3-methyl-2-oxobutanoic acid <=> (R)-2,3-Dihydroxy-3-methylbutanoate. (R)-2,3-Dihydroxy-3-methylbutanoate + NADP+ <=> 3-Hydroxy-3-methyl-2-oxobutanoic acid + NADPH + H+ (R04440, EC 1.1.1.86). Catalysed by ketol-acid reductoisomerase: ilvC.
- Alternative to steps 2-3: (S)-2-Acetolactate => (R)-2,3-Dihydroxy-3-methylbutanoate. (R)-2,3-Dihydroxy-3-methylbutanoate + NADP+ <=> (S)-2-Acetolactate + NADPH + H+ (R04439, EC 1.1.1.86). Catalysed by ketol-acid reductoisomerase: ilvC.
Step 4: (R)-2,3-Dihydroxy-3-methylbutanoate <=> 3-Methyl-2-oxobutanoic acid. (R)-2,3-Dihydroxy-3-methylbutanoate <=> 3-Methyl-2-oxobutanoic acid + H2O (R04441, EC 4.2.1.9). Catalysed by dihydroxy-acid dehydratase: ilvD (QLH32_11100).
Step 5: 3-Methyl-2-oxobutanoic acid <=> L-Valine. L-Valine + 2-Oxoglutarate <=> 3-Methyl-2-oxobutanoic acid + L-Glutamate (R01214, EC 2.6.1.42). Catalysed by branched-chain amino acid aminotransferase: QLH32_07930.
Step 6: New starting compound: 2-Oxobutanoate <=> (S)-2-Aceto-2-hydroxybutanoate. Pyruvate + 2-Oxobutanoate <=> (S)-2-Aceto-2-hydroxybutanoate + CO2 (R08648, EC 2.2.1.6). Catalysed by acetolactate synthase I/III small subunit: ilvN.
Step 7: (S)-2-Aceto-2-hydroxybutanoate <=> (R)-3-Hydroxy-3-methyl-2-oxopentanoate (R05069, EC 1.1.1.86). Catalysed by ketol-acid reductoisomerase: ilvC.
Step 8: (R)-3-Hydroxy-3-methyl-2-oxopentanoate <=> (R)-2,3-Dihydroxy-3-methylpentanoate. (R)-2,3-Dihydroxy-3-methylpentanoate + NADP+ <=> (R)-3-Hydroxy-3-methyl-2-oxopentanoate + NADPH + H+ (R05068, EC 1.1.1.86). Catalysed by ketol-acid reductoisomerase: ilvC.
Step 9: (R)-2,3-Dihydroxy-3-methylpentanoate <=> (S)-3-Methyl-2-oxopentanoic acid. (R)-2,3-Dihydroxy-3-methylpentanoate <=> (S)-3-Methyl-2-oxopentanoic acid + H2O (R05070, EC 4.2.1.9). Catalysed by dihydroxy-acid dehydratase: ilvD.
Step 10: (S)-3-Methyl-2-oxopentanoic acid <=> L-Isoleucine. L-Isoleucine + 2-Oxoglutarate <=> (S)-3-Methyl-2-oxopentanoic acid + L-Glutamate (R02199, EC 2.6.1.42). Catalysed by branched-chain amino acid aminotransferase: QLH32_07930.

Reaction sequence 2 (genes listed for only part of it)
Step 1: 5-Phospho-alpha-D-ribose 1-diphosphate <=> 1-(5-Phospho-D-ribosyl)-ATP. 1-(5-Phospho-D-ribosyl)-ATP + Diphosphate <=> ATP + 5-Phospho-alpha-D-ribose 1-diphosphate (R01071, EC 2.4.2.17). Catalysed by ATP phosphoribosyltransferase: hisG (QLH32_14380); ATP phosphoribosyltransferase regulatory subunit: QLH32_17270.
Step 2: 1-(5-Phospho-D-ribosyl)-ATP <=> Phosphoribosyl-AMP. 1-(5-Phospho-D-ribosyl)-ATP + H2O <=> Phosphoribosyl-AMP + Diphosphate (R04035, EC 3.6.1.31). Catalysed by phosphoribosyl-AMP cyclohydrolase / phosphoribosyl-ATP pyrophosphohydrolase: hisIE (QLH32_09075).
Step 3: Phosphoribosyl-AMP <=> 5-(5-Phospho-D-ribosylaminoformimino)-1-(5-phosphoribosyl)-imidazole-4-carboxamide. Phosphoribosyl-AMP + H2O <=> 5-(5-Phospho-D-ribosylaminoformimino)-1-(5-phosphoribosyl)-imidazole-4-carboxamide (R04037, EC 3.5.4.19). Catalysed by phosphoribosyl-AMP cyclohydrolase / phosphoribosyl-ATP pyrophosphohydrolase: hisIE.
Step 4: 5-(5-Phospho-D-ribosylaminoformimino)-1-(5-phosphoribosyl)-imidazole-4-carboxamide <=> N-(5'-Phospho-D-1'-ribulosylformimino)-5-amino-1-(5''-phospho-D-ribosyl)-4-imidazolecarboxamide (R04640, EC 5.3.1.16). Catalysed by phosphoribosylformimino-5-aminoimidazole carboxamide ribotide isomerase: hisA (QLH32_12080).
Step 5: N-(5'-Phospho-D-1'-ribulosylformimino)-5-amino-1-(5''-phospho-D-ribosyl)-4-imidazolecarboxamide <=> D-erythro-1-(Imidazol-4-yl)glycerol 3-phosphate. N-(5'-Phospho-D-1'-ribulosylformimino)-5-amino-1-(5''-phospho-D-ribosyl)-4-imidazolecarboxamide + L-Glutamine <=> D-erythro-1-(Imidazol-4-yl)glycerol 3-phosphate + 1-(5'-Phosphoribosyl)-5-amino-4-imidazolecarboxamide + L-Glutamate (R04558, EC 4.3.2.10). Catalysed by imidazole glycerol-phosphate synthase subunit HisF: hisF (QLH32_12050); imidazole glycerol-phosphate synthase subunit HisH: hisH (QLH32_12095).
Step 6: D-erythro-1-(Imidazol-4-yl)glycerol 3-phosphate <=> 3-(Imidazol-4-yl)-2-oxopropyl phosphate. D-erythro-1-(Imidazol-4-yl)glycerol 3-phosphate <=> 3-(Imidazol-4-yl)-2-oxopropyl phosphate + H2O (R03457, EC 4.2.1.19). Catalysed by imidazoleglycerol-phosphate dehydratase: hisB (QLH32_12100).
Step 7: 3-(Imidazol-4-yl)-2-oxopropyl phosphate <=> L-Histidinol phosphate. L-Histidinol phosphate + 2-Oxoglutarate <=> 3-(Imidazol-4-yl)-2-oxopropyl phosphate + L-Glutamate (R03243, EC 2.6.1.9). Catalysed by histidinol-phosphate aminotransferase: hisC (QLH32_14390).
Step 8: L-Histidinol phosphate <=> L-Histidinol. Reaction R03013.
Step 9: L-Histidinol <=> L-Histidinal. L-Histidinol + NAD+ <=> L-Histidinal + NADH + H+ (R03012, EC 1.1.1.23). Catalysed by histidinol dehydrogenase: hisD (QLH32_14385).
Step 10: L-Histidinal <=> L-Histidine. L-Histidinal + H2O + NAD+ <=> L-Histidine + NADH + H+ (R01163, EC 1.1.1.23). Catalysed by histidinol dehydrogenase: hisD.

Reaction sequence 3 (genes listed for only part of it)
Step 1: L-Glutamate <=> L-Glutamyl-tRNA(Glu). tRNA(Glu) + L-Glutamate + ATP <=> L-Glutamyl-tRNA(Glu) + Diphosphate + AMP (R05578, EC 6.1.1.17). Catalysed by glutamyl-tRNA synthetase: gltX (QLH32_12330).
Step 2: L-Glutamyl-tRNA(Glu) <=> (S)-4-Amino-5-oxopentanoate. L-Glutamyl-tRNA(Glu) + NADPH + H+ <=> (S)-4-Amino-5-oxopentanoate + tRNA(Glu) + NADP+ (R04109, EC 1.2.1.70). Catalysed by glutamyl-tRNA reductase: hemA (QLH32_15270).
Step 3: (S)-4-Amino-5-oxopentanoate <=> 5-Aminolevulinate. 5-Aminolevulinate <=> (S)-4-Amino-5-oxopentanoate (R02272, EC 5.4.3.8). Catalysed by glutamate-1-semialdehyde 2,1-aminomutase: hemL (QLH32_05955).
Step 4: 5-Aminolevulinate <=> Porphobilinogen. 2 5-Aminolevulinate <=> Porphobilinogen + 2 H2O (R00036, EC 4.2.1.24). Catalysed by porphobilinogen synthase: hemB (QLH32_15610).
Step 5: Porphobilinogen <=> Hydroxymethylbilane. 4 Porphobilinogen + H2O <=> Hydroxymethylbilane + 4 Ammonia (R00084, EC 2.5.1.61). Catalysed by hydroxymethylbilane synthase: hemC (QLH32_09520).
Step 6: Hydroxymethylbilane <=> Uroporphyrinogen III. Reaction R03165.
Step 7: Uroporphyrinogen III <=> Coproporphyrinogen III. Uroporphyrinogen III <=> Coproporphyrinogen III + 4 CO2 (R03197, EC 4.1.1.37). Catalysed by uroporphyrinogen decarboxylase: hemE (QLH32_05265).
Step 8: Coproporphyrinogen III <=> Protoporphyrinogen IX. Coproporphyrinogen III + Oxygen <=> Protoporphyrinogen IX + 2 CO2 + 2 H2O (R03220, EC 1.3.3.3). Catalysed by coproporphyrinogen III oxidase: hemF (QLH32_12910).
Step 9: Protoporphyrinogen IX => Protoporphyrin. Protoporphyrinogen IX + 3 Acceptor <=> Protoporphyrin + 3 Reduced acceptor (R12605, EC 1.3.99.-). Catalysed by protoporphyrinogen IX oxidase: hemJ (QLH32_15380).
Step 10: Protoporphyrin <=> Heme. Protoporphyrin + Fe2+ <=> Heme + 2 H+ (R00310, EC 4.98.1.1). Catalysed by protoporphyrin/coproporphyrin ferrochelatase: hemH (QLH32_08860).

Reaction sequence 4 (genes listed for only part of it)
Step 1: Phosphoenolpyruvate + D-Erythrose 4-phosphate <=> 2-Dehydro-3-deoxy-D-arabino-heptonate 7-phosphate. Reaction R01826.
Step 2: 2-Dehydro-3-deoxy-D-arabino-heptonate 7-phosphate <=> 3-Dehydroquinate. 2-Dehydro-3-deoxy-D-arabino-heptonate 7-phosphate <=> 3-Dehydroquinate + Orthophosphate (R03083, EC 4.2.3.4). Catalysed by 3-dehydroquinate synthase: aroB (QLH32_12415).
Step 3: 3-Dehydroquinate <=> 3-Dehydroshikimate. 3-Dehydroquinate <=> 3-Dehydroshikimate + H2O (R03084, EC 4.2.1.10). Catalysed by 3-dehydroquinate dehydratase I: aroD (QLH32_00725); 3-dehydroquinate dehydratase II: aroQ (QLH32_02200).
Step 4: 3-Dehydroshikimate <=> Shikimate. Shikimate + NADP+ <=> 3-Dehydroshikimate + NADPH + H+ (R02413, EC 1.1.1.25). Catalysed by shikimate dehydrogenase: aroE (QLH32_12895).
Step 5: Shikimate <=> Shikimate 3-phosphate. Reaction R02412.
Step 6: Shikimate 3-phosphate <=> 5-O-(1-Carboxyvinyl)-3-phosphoshikimate. Reaction R03460.
Step 7: 5-O-(1-Carboxyvinyl)-3-phosphoshikimate <=> Chorismate. 5-O-(1-Carboxyvinyl)-3-phosphoshikimate <=> Chorismate + Orthophosphate (R01714, EC 4.2.3.5). Catalysed by chorismate synthase: aroC (QLH32_01720).

Reaction sequence 5 (genes listed for only part of it)
Step 1: Chorismate <=> Anthranilate. Chorismate + Ammonia <=> Anthranilate + Pyruvate + H2O (R00985, EC 4.1.3.27). Catalysed by anthranilate synthase component I: trpE (QLH32_09465). Alternatively: Chorismate + L-Glutamine <=> Anthranilate + Pyruvate + L-Glutamate (R00986, EC 4.1.3.27). Catalysed by anthranilate synthase component I: trpE.
Step 2: Anthranilate <=> N-(5-Phospho-D-ribosyl)anthranilate. Reaction R01073.
Step 3: N-(5-Phospho-D-ribosyl)anthranilate <=> 1-(2-Carboxyphenylamino)-1-deoxy-D-ribulose 5-phosphate. Reaction R03509.
Step 4: 1-(2-Carboxyphenylamino)-1-deoxy-D-ribulose 5-phosphate <=> Indoleglycerol phosphate. 1-(2-Carboxyphenylamino)-1-deoxy-D-ribulose 5-phosphate <=> Indoleglycerol phosphate + CO2 + H2O (R03508, EC 4.1.1.48). Catalysed by indole-3-glycerol phosphate synthase: trpC (QLH32_04980).
Step 5: Indoleglycerol phosphate <=> L-Tryptophan. L-Serine + Indoleglycerol phosphate <=> L-Tryptophan + D-Glyceraldehyde 3-phosphate + H2O (R02722, EC 4.2.1.20). Catalysed by tryptophan synthase alpha chain: trpA (QLH32_07720).

Reaction sequence 6 (genes listed for only part of it)
Step 1: Acetyl-CoA + Oxaloacetate <=> Citrate. Citrate + CoA <=> Acetyl-CoA + H2O + Oxaloacetate (R00351, EC 2.3.3.1, 2.3.3.5). Catalysed by citrate synthase: gltA (QLH32_06740); 2-methylcitrate synthase: prpC (QLH32_10405).
Step 2: Citrate <=> cis-Aconitate. Citrate <=> cis-Aconitate + H2O (R01325, EC 4.2.1.3). Catalysed by aconitate hydratase A / 2-methylisocitrate dehydratase: acnA (QLH32_13890).
Step 3: cis-Aconitate <=> Isocitrate. Isocitrate <=> cis-Aconitate + H2O (R01900, EC 4.2.1.3). Catalysed by aconitate hydratase A / 2-methylisocitrate dehydratase: acnA.
Step 4: Isocitrate <=> Glyoxylate. Reaction R00479.
Step 5: Acetyl-CoA + Glyoxylate => (S)-Malate. Reaction R00472 or R00473 then R10612.
Step 6: (S)-Malate <=> Oxaloacetate. (S)-Malate + NAD+ <=> Oxaloacetate + NADH + H+ (R00342, EC 1.1.1.37). Catalysed by malate dehydrogenase: QLH32_08280.

Reaction sequence 7
Step 1: 3-Methyl-2-oxobutanoic acid + Acetyl-CoA <=> alpha-Isopropylmalate. alpha-Isopropylmalate + CoA <=> Acetyl-CoA + 3-Methyl-2-oxobutanoic acid + H2O (R01213, EC 2.3.3.13). Catalysed by 2-isopropylmalate synthase: leuA (QLH32_13405).
Step 2: alpha-Isopropylmalate <=> (2R,3S)-3-Isopropylmalate. alpha-Isopropylmalate <=> 2-Isopropylmaleate + H2O (R03968, EC 4.2.1.33). Catalysed by 3-isopropylmalate/(R)-2-methylmalate dehydratase large subunit: leuC (QLH32_08570); 3-isopropylmalate/(R)-2-methylmalate dehydratase small subunit: leuD (QLH32_08565). Then: (2R,3S)-3-Isopropylmalate <=> 2-Isopropylmaleate + H2O (R04001, EC 4.2.1.33). Catalysed by 3-isopropylmalate/(R)-2-methylmalate dehydratase large subunit: leuC; 3-isopropylmalate/(R)-2-methylmalate dehydratase small subunit: leuD.
Step 3: (2R,3S)-3-Isopropylmalate => 4-Methyl-2-oxopentanoate. (2R,3S)-3-Isopropylmalate + NAD+ <=> (2S)-2-Isopropyl-3-oxosuccinate + NADH + H+ (R04426, EC 1.1.1.85). Catalysed by 3-isopropylmalate dehydrogenase: leuB (QLH32_08555). Then: 4-Methyl-2-oxopentanoate + CO2 <=> (2S)-2-Isopropyl-3-oxosuccinate (R01652). Non-enzymatic.

Reaction sequence 8
Step 1: D-Glucose 1-phosphate <=> dTDP-glucose. dTTP + D-Glucose 1-phosphate <=> Diphosphate + dTDP-glucose (R02328, EC 2.7.7.24). Catalysed by glucose-1-phosphate thymidylyltransferase: rfbA (QLH32_10500).
Step 2: dTDP-glucose <=> dTDP-4-oxo-6-deoxy-D-glucose. dTDP-glucose <=> dTDP-4-oxo-6-deoxy-D-glucose + H2O (R06513, EC 4.2.1.46). Catalysed by dTDP-glucose 4,6-dehydratase: rfbB (QLH32_10510).
Step 3: dTDP-4-oxo-6-deoxy-D-glucose <=> dTDP-4-dehydro-beta-L-rhamnose (R06514, EC 5.1.3.13). Catalysed by dTDP-4-dehydrorhamnose 3,5-epimerase: rfbC (QLH32_10495).
Step 4: dTDP-4-dehydro-beta-L-rhamnose <=> dTDP-L-rhamnose. dTDP-L-rhamnose + NADP+ <=> dTDP-4-dehydro-beta-L-rhamnose + NADPH + H+ (R02777, EC 1.1.1.133). Catalysed by dTDP-4-dehydrorhamnose reductase: rfbD (QLH32_10505).

Reaction sequence 9
Step 1: Chorismate <=> Prephenate (R01715, EC 5.4.99.5). Catalysed by chorismate mutase / prephenate dehydratase: pheA (QLH32_03040).
Step 2: Prephenate <=> Phenylpyruvate. Prephenate <=> Phenylpyruvate + H2O + CO2 (R01373, EC 4.2.1.51). Catalysed by chorismate mutase / prephenate dehydratase: pheA.
Step 3: Phenylpyruvate <=> L-Phenylalanine. L-Phenylalanine + 2-Oxoglutarate <=> Phenylpyruvate + L-Glutamate (R00694, EC 2.6.1.57, 2.6.1.9). Catalysed by histidinol-phosphate aminotransferase: hisC; aromatic-amino-acid transaminase: QLH32_10420.

Reaction sequence 10 (genes listed for only part of it)
Step 1: D-Glyceraldehyde 3-phosphate + Pyruvate <=> 1-Deoxy-D-xylulose 5-phosphate. Pyruvate + D-Glyceraldehyde 3-phosphate <=> 1-Deoxy-D-xylulose 5-phosphate + CO2 (R05636, EC 2.2.1.7). Catalysed by 1-deoxy-D-xylulose-5-phosphate synthase: dxs (QLH32_12925).
Step 2: 1-Deoxy-D-xylulose 5-phosphate <=> 2-C-Methyl-D-erythritol 4-phosphate. 2-C-Methyl-D-erythritol 4-phosphate + NADP+ <=> 1-Deoxy-D-xylulose 5-phosphate + NADPH + H+ (R05688, EC 1.1.1.267). Catalysed by 1-deoxy-D-xylulose-5-phosphate reductoisomerase: ispC (QLH32_01985).
Step 3: 2-C-Methyl-D-erythritol 4-phosphate <=> 4-(Cytidine 5'-diphospho)-2-C-methyl-D-erythritol. 2-C-Methyl-D-erythritol 4-phosphate + CTP <=> 4-(Cytidine 5'-diphospho)-2-C-methyl-D-erythritol + Diphosphate (R05633, EC 2.7.7.60). Catalysed by 2-C-methyl-D-erythritol 4-phosphate cytidylyltransferase: ispD (QLH32_01340).
Step 4: 4-(Cytidine 5'-diphospho)-2-C-methyl-D-erythritol <=> 2-Phospho-4-(cytidine 5'-diphospho)-2-C-methyl-D-erythritol. 4-(Cytidine 5'-diphospho)-2-C-methyl-D-erythritol + ATP <=> 2-Phospho-4-(cytidine 5'-diphospho)-2-C-methyl-D-erythritol + ADP (R05634, EC 2.7.1.148). Catalysed by 4-diphosphocytidyl-2-C-methyl-D-erythritol kinase: ispE (QLH32_15245).
Step 5: 2-Phospho-4-(cytidine 5'-diphospho)-2-C-methyl-D-erythritol <=> 2-C-Methyl-D-erythritol 2,4-cyclodiphosphate. 2-Phospho-4-(cytidine 5'-diphospho)-2-C-methyl-D-erythritol <=> 2-C-Methyl-D-erythritol 2,4-cyclodiphosphate + CMP (R05637, EC 4.6.1.12). Catalysed by 2-C-methyl-D-erythritol 2,4-cyclodiphosphate synthase: ispF (QLH32_02050).
Step 6: 2-C-Methyl-D-erythritol 2,4-cyclodiphosphate <=> 1-Hydroxy-2-methyl-2-butenyl 4-diphosphate. 2-C-Methyl-D-erythritol 2,4-cyclodiphosphate + 2 Reduced ferredoxin <=> 1-Hydroxy-2-methyl-2-butenyl 4-diphosphate + H2O + 2 Oxidized ferredoxin (R08689, EC 1.17.7.1). Catalysed by (E)-4-hydroxy-3-methylbut-2-enyl-diphosphate synthase: ispG (QLH32_08015). Alternatively: 1-Hydroxy-2-methyl-2-butenyl 4-diphosphate + H2O + Oxidized flavodoxin <=> 2-C-Methyl-D-erythritol 2,4-cyclodiphosphate + Reduced flavodoxin (R10859, EC 1.17.7.3). Catalysed by (E)-4-hydroxy-3-methylbut-2-enyl-diphosphate synthase: ispG.
Step 7: 1-Hydroxy-2-methyl-2-butenyl 4-diphosphate <=> Isopentenyl diphosphate. 1-Hydroxy-2-methyl-2-butenyl 4-diphosphate + 2 Reduced ferredoxin + 2 H+ <=> Isopentenyl diphosphate + 2 Oxidized ferredoxin + H2O (R05884, EC 1.17.7.4). Catalysed by 4-hydroxy-3-methylbut-2-en-1-yl diphosphate reductase: ispH (QLH32_12585).
Step 8: Isopentenyl diphosphate <=> Dimethylallyl diphosphate. Reaction R01123.

Reaction sequence 11 (genes listed for only part of it)
Step 1: L-Glutamyl-tRNA(Glu) <=> (S)-4-Amino-5-oxopentanoate. Reaction R04109 (hemA), as in step 2 of reaction sequence 3.
Step 2: (S)-4-Amino-5-oxopentanoate <=> 5-Aminolevulinate. Reaction R02272 (hemL), as in step 3 of reaction sequence 3.
Step 3: 5-Aminolevulinate <=> Porphobilinogen. Reaction R00036 (hemB), as in step 4 of reaction sequence 3.
Step 4: Porphobilinogen <=> Hydroxymethylbilane. Reaction R00084 (hemC), as in step 5 of reaction sequence 3.
Step 5: Hydroxymethylbilane <=> Uroporphyrinogen III. Reaction R03165.
Step 6: Uroporphyrinogen III <=> Precorrin 2. 2 S-Adenosyl-L-methionine + Uroporphyrinogen III <=> 2 S-Adenosyl-L-homocysteine + Precorrin 2 (R03194, EC 2.1.1.107). Catalysed by uroporphyrin-III C-methyltransferase / precorrin-2 dehydrogenase / sirohydrochlorin ferrochelatase: cysG (QLH32_06830).
Step 7: Precorrin 2 <=> Sirohydrochlorin. Precorrin 2 + NAD+ <=> Sirohydrochlorin + NADH + H+ (R03947, EC 1.3.1.76). Catalysed by uroporphyrin-III C-methyltransferase / precorrin-2 dehydrogenase / sirohydrochlorin ferrochelatase: cysG.
Step 8: Sirohydrochlorin <=> Siroheme. Siroheme + 2 H+ <=> Fe2+ + Sirohydrochlorin (R02864, EC 4.99.1.4). Catalysed by uroporphyrin-III C-methyltransferase / precorrin-2 dehydrogenase / sirohydrochlorin ferrochelatase: cysG.

Reaction sequence 12 (genes listed for only part of it)
Step 1: L-Aspartate <=> 4-Phospho-L-aspartate. Reaction R00480.
Step 2: 4-Phospho-L-aspartate <=> L-Aspartate 4-semialdehyde. L-Aspartate 4-semialdehyde + Orthophosphate + NADP+ <=> 4-Phospho-L-aspartate + NADPH + H+ (R02291, EC 1.2.1.11). Catalysed by aspartate-semialdehyde dehydrogenase: asd (QLH32_08510).
Step 3: L-Aspartate 4-semialdehyde <=> (2S,4S)-4-Hydroxy-2,3,4,5-tetrahydrodipicolinate. L-Aspartate 4-semialdehyde + Pyruvate <=> (2S,4S)-4-Hydroxy-2,3,4,5-tetrahydrodipicolinate + H2O (R10147, EC 4.3.3.7). Catalysed by 4-hydroxy-tetrahydrodipicolinate synthase: dapA (QLH32_11270).
Step 4: (2S,4S)-4-Hydroxy-2,3,4,5-tetrahydrodipicolinate <=> 2,3,4,5-Tetrahydrodipicolinate. 2,3,4,5-Tetrahydrodipicolinate + NAD+ + H2O <=> (2S,4S)-4-Hydroxy-2,3,4,5-tetrahydrodipicolinate + NADH + H+ (R04198, EC 1.17.1.8). Catalysed by 4-hydroxy-tetrahydrodipicolinate reductase: dapB (QLH32_11160). Alternatively: 2,3,4,5-Tetrahydrodipicolinate + NADP+ + H2O <=> (2S,4S)-4-Hydroxy-2,3,4,5-tetrahydrodipicolinate + NADPH + H+ (R04199, EC 1.17.1.8). Catalysed by 4-hydroxy-tetrahydrodipicolinate reductase: dapB.
Step 5: 2,3,4,5-Tetrahydrodipicolinate <=> LL-2,6-Diaminoheptanedioate. Reaction R07613.
Step 6: LL-2,6-Diaminoheptanedioate <=> meso-2,6-Diaminoheptanedioate (R02735, EC 5.1.1.7). Catalysed by diaminopimelate epimerase: dapF (QLH32_16460).
Step 7: meso-2,6-Diaminoheptanedioate <=> L-Lysine. meso-2,6-Diaminoheptanedioate <=> L-Lysine + CO2 (R00451, EC 4.1.1.20). Catalysed by diaminopimelate decarboxylase: lysA (QLH32_16455).

Reaction sequence 13 (genes listed for only part of it)
Step 1: Chorismate <=> 4-Hydroxybenzoate. Reaction R01302.
Step 2: 4-Hydroxybenzoate + all-trans-Polyprenyl diphosphate <=> 4-Hydroxy-3-polyprenylbenzoate. all-trans-Polyprenyl diphosphate + 4-Hydroxybenzoate <=> 4-Hydroxy-3-polyprenylbenzoate + Diphosphate (R05000, EC 2.5.1.39). Catalysed by 4-hydroxybenzoate polyprenyltransferase: ubiA (QLH32_04950).
Step 3: 4-Hydroxy-3-polyprenylbenzoate <=> 2-Polyprenylphenol. Reaction R04985.
Step 4: 2-Polyprenylphenol <=> 2-Polyprenyl-6-hydroxyphenol. Reaction R08768.
Step 5: 2-Polyprenyl-6-hydroxyphenol <=> 2-Polyprenyl-6-methoxyphenol. 2-Polyprenyl-6-hydroxyphenol + S-Adenosyl-L-methionine <=> 2-Polyprenyl-6-methoxyphenol + S-Adenosyl-L-homocysteine (R08769, EC 2.1.1.222). Catalysed by 2-polyprenyl-6-hydroxyphenyl methylase / 3-demethylubiquinone-9 3-methyltransferase: ubiG (QLH32_10600).
Step 6: 2-Polyprenyl-6-methoxyphenol <=> 2-Methoxy-6-all-trans-polyprenyl-1,4-benzoquinol. 2-Polyprenyl-6-methoxyphenol + Oxygen <=> 2-Methoxy-6-all-trans-polyprenyl-1,4-benzoquinol + H2O (R12658, EC 1.14.13.-). Catalysed by 2-octaprenyl-6-methoxyphenol hydroxylase: ubiH (QLH32_05450).
Step 7: 2-Methoxy-6-all-trans-polyprenyl-1,4-benzoquinol <=> 5-Methoxy-2-methyl-3-(all-trans-polyprenyl)benzene-1,4-diol. S-Adenosyl-L-methionine + 2-Methoxy-6-all-trans-polyprenyl-1,4-benzoquinol <=> S-Adenosyl-L-homocysteine + 5-Methoxy-2-methyl-3-(all-trans-polyprenyl)benzene-1,4-diol (R09737, EC 2.1.1.201). Catalysed by demethylmenaquinone methyltransferase / 2-methoxy-6-polyprenyl-1,4-benzoquinol methylase: ubiE (QLH32_09030).
Step 8: 5-Methoxy-2-methyl-3-(all-trans-polyprenyl)benzene-1,4-diol <=> 3-Demethylubiquinol. Reaction R12067.
Step 9: 3-Demethylubiquinol <=> Ubiquinol. S-Adenosyl-L-methionine + 3-Demethylubiquinol <=> S-Adenosyl-L-homocysteine + Ubiquinol (R12657, EC 2.1.1.64). Catalysed by 2-polyprenyl-6-hydroxyphenyl methylase / 3-demethylubiquinone-9 3-methyltransferase: ubiG.

Reaction sequence 14 (genes listed for only part of it)
Step 1: Ammonia <=> L-Glutamine. ATP + L-Glutamate + Ammonia <=> ADP + Orthophosphate + L-Glutamine (R00253, EC 6.3.1.2). Catalysed by glutamine synthetase: glnA (QLH32_04960).
Step 2: L-Glutamine <=> Carbamoyl phosphate. 2 ATP + L-Glutamine + HCO3- + H2O <=> 2 ADP + Orthophosphate + L-Glutamate + Carbamoyl phosphate (R00575, EC 6.3.5.5). Catalysed by carbamoyl-phosphate synthase large subunit: carB (QLH32_15870); carbamoyl-phosphate synthase small subunit: carA (QLH32_15875).
Step 3: Carbamoyl phosphate <=> L-Citrulline. Carbamoyl phosphate + L-Ornithine <=> Orthophosphate + L-Citrulline (R01398, EC 2.1.3.3). Catalysed by ornithine carbamoyltransferase: argF (QLH32_02030).
Step 4: L-Citrulline <=> N-(L-Arginino)succinate. ATP + L-Citrulline + L-Aspartate <=> AMP + Diphosphate + N-(L-Arginino)succinate (R01954, EC 6.3.4.5). Catalysed by argininosuccinate synthase: argG (QLH32_00035).
Step 5: N-(L-Arginino)succinate <=> L-Arginine. N-(L-Arginino)succinate <=> Fumarate + L-Arginine (R01086, EC 4.3.2.1). Catalysed by argininosuccinate lyase: argH (QLH32_09535).
Step 6: L-Arginine <=> CO2 + Ammonia. Reaction R13308.

Reaction sequence 15 (genes listed for only part of it)
Step 1: L-Valine <=> 3-Methyl-2-oxobutanoic acid. Reaction R01214 (QLH32_07930), as in step 5 of reaction sequence 1.
Step 2: 3-Methyl-2-oxobutanoic acid <=> 2-Dehydropantoate. 5,10-Methylenetetrahydrofolate + 3-Methyl-2-oxobutanoic acid + H2O <=> Tetrahydrofolate + 2-Dehydropantoate (R01226, EC 2.1.2.11). Catalysed by 3-methyl-2-oxobutanoate hydroxymethyltransferase: panB (QLH32_14150).
Step 3: 2-Dehydropantoate <=> (R)-Pantoate. Reaction R02472.
Step 4: New starting compound: L-Aspartate <=> beta-Alanine. Reaction R00489.
Step 5: (R)-Pantoate + beta-Alanine <=> Pantothenate. ATP + (R)-Pantoate + beta-Alanine <=> AMP + Diphosphate + Pantothenate (R02473, EC 6.3.2.1). Catalysed by pantoate--beta-alanine ligase: panC (QLH32_14155).

Reaction sequence 16 (genes listed for only part of it)
Step 1: L-Aspartate <=> 4-Phospho-L-aspartate. Reaction R00480.
Step 2: 4-Phospho-L-aspartate <=> L-Aspartate 4-semialdehyde. Reaction R02291 (asd), as in step 2 of reaction sequence 12.
Step 3: L-Aspartate 4-semialdehyde <=> L-Homoserine. Reaction R01773 or R01775.
Step 4: L-Homoserine <=> O-Phospho-L-homoserine. ATP + L-Homoserine <=> ADP + O-Phospho-L-homoserine (R01771, EC 2.7.1.39). Catalysed by phosphoserine / homoserine phosphotransferase: thrH (QLH32_07130).
Step 5: O-Phospho-L-homoserine <=> L-Threonine. O-Phospho-L-homoserine + H2O <=> L-Threonine + Orthophosphate (R01466, EC 4.2.3.1). Catalysed by threonine synthase: thrC (QLH32_09630).

Further reactions
- 3-Oxo-OPC8-CoA <=> OPC6-CoA. OPC6-CoA + Acetyl-CoA <=> CoA + 3-Oxo-OPC8-CoA (R07891, EC 2.3.1.16). Catalysed by acetyl-CoA acyltransferase: fadA (QLH32_09300).
- 3-Oxo-OPC6-CoA <=> OPC4-CoA. OPC4-CoA + Acetyl-CoA <=> CoA + 3-Oxo-OPC6-CoA (R07895, EC 2.3.1.16). Catalysed by acetyl-CoA acyltransferase: fadA.
- 3-Oxo-OPC4-CoA <=> (+)-7-Isojasmonic acid CoA. (+)-7-Isojasmonic acid CoA + Acetyl-CoA <=> CoA + 3-Oxo-OPC4-CoA (R07899, EC 2.3.1.16). Catalysed by acetyl-CoA acyltransferase: fadA.
- Acetyl-CoA <=> Acetoacetyl-CoA. 2 Acetyl-CoA <=> CoA + Acetoacetyl-CoA (R00238, EC 2.3.1.16). Catalysed by acetyl-CoA acyltransferase: fadA.
- Chorismate <=> Isochorismate (R01717, EC 5.4.4.2). Catalysed by isochorismate synthase: QLH32_01445.
- 2-Phosphoglycolate <=> Glycolate. 2-Phosphoglycolate + H2O <=> Glycolate + Orthophosphate (R01334, EC 3.1.3.18). Catalysed by phosphoglycolate phosphatase: QLH32_09470, QLH32_15180.
- Hydrogen peroxide <=> Oxygen. 2 Hydrogen peroxide <=> Oxygen + 2 H2O (R00009, EC 1.11.1.6). Catalysed by catalase: QLH32_08615.
- Glycine <=> L-Serine. 5,10-Methylenetetrahydrofolate + Glycine + H2O <=> Tetrahydrofolate + L-Serine (R00945, EC 2.1.2.1). Catalysed by glycine hydroxymethyltransferase: glyA (QLH32_00835).
- Hydroxypyruvate <=> D-Glycerate. D-Glycerate + NAD+ <=> Hydroxypyruvate + NADH + H+ (R01388, EC 1.1.1.81). Catalysed by glyoxylate/hydroxypyruvate/2-ketogluconate reductase: QLH32_17780.
- Hydroxypyruvate <=> D-Glycerate. D-Glycerate + NADP+ <=> Hydroxypyruvate + NADPH + H+ (R01392, EC 1.1.1.79, 1.1.1.81). Catalysed by glyoxylate/hydroxypyruvate/2-ketogluconate reductase: QLH32_17780.
- Glycine <=> Ammonia. Glycine + Tetrahydrofolate + NAD+ <=> 5,10-Methylenetetrahydrofolate + Ammonia + CO2 + NADH + H+ (R01221, EC 1.4.1.27). Catalysed by dihydrolipoyl dehydrogenase: lpdA (QLH32_06700); glycine cleavage system H protein: gcvH (QLH32_02510).

The pathway described above: Biosynthesis of secondary metabolites - Acinetobacter corruptisaponis
KEGG pathway acot01110
Class: Pathway map
